Lysine degradation - Tardiphaga sp. vice278
KEGG pathway tarc00310
Organism: Tardiphaga sp. vice278 (Prokaryotes > Bacteria > Alphaproteobacteria > Tardiphaga)
Projected from a reference pathway through KEGG orthologs, so not all of it need apply to this organism.
Only part of this genome's gene assignments is listed here.
Class: Metabolism > Amino acid metabolism

Reactions:
  Glutaryl-CoA => Crotonoyl-CoA. Glutaryl-CoA + Electron-transferring flavoprotein <=> Crotonoyl-CoA + Reduced electron-transferring flavoprotein + CO2 (R02488, EC 1.3.8.6). Catalysed by glutaryl-CoA dehydrogenase: FNL53_06345.
  [Dihydrolipoyllysine-residue succinyltransferase] S-glutaryldihydrolipoyllysine => Glutaryl-CoA. Glutaryl-CoA + Enzyme N6-(dihydrolipoyl)lysine <=> CoA + [Dihydrolipoyllysine-residue succinyltransferase] S-glutaryldihydrolipoyllysine (R02571, EC 2.3.1.61). Catalysed by 2-oxoglutarate dehydrogenase E2 component (dihydrolipoamide succinyltransferase): odhB (FNL53_02395).
